Gut microbiome atlas model msp_0273: Fatty acid biosynthesis
Organism: [Clostridium] sp. CAG:510 (metagenomic species pangenome msp_0273)
21 reactions.
The model file names no subsystems; reactions are grouped by the subsystem or pathway that their identifiers have in BiGG, VMH, KEGG or MetaCyc, so a group may be only a fragment of its pathway.

1. Acetyl-CoA:carbon-dioxide ligase (ADP-forming), EC 6.4.1.2
   ATP + Acetyl-CoA + H2CO3 <-> ADP + Phosphate + H+ + Malonyl-CoA  (cytosol)

2. malonyl-ACP:[acyl-carrier-protein] transferase, EC 2.3.1.0, 2.3.1.39, 2.3.1.85, 2.3.1.86
   Malonyl-CoA + ACP <-> CoA + Malonyl-acyl-carrierprotein-  (cytosol)

3. Octanoyl-[acyl-carrier protein]:malonyl-[acyl-carrier-protein], EC 2.3.1.41, 2.3.1.85, 2.3.1.86, 2.3.1.179, 2.3.1.180
   H+ + Octanoyl-ACP + Malonyl-acyl-carrierprotein- -> CO2 + 3-oxodecanoyl-acp + ACP  (cytosol)

4. (3R)-3-Hydroxydecanoyl-[acyl-carrier-protein]:NADP+ oxidoreductase, EC 1.1.1.100, 2.3.1.85, 2.3.1.86
   NADPH + H+ + 3-oxodecanoyl-acp -> NADP + (R)-3-Hydroxydecanoyl-[acyl-carrier protein]  (cytosol)

5. Tetradecanoyl-[acyl-carrier protein]:malonyl-[acyl-carrier-protein], EC 2.3.1.41, 2.3.1.85, 2.3.1.86, 2.3.1.179, 2.3.1.180
   H+ + Myristoyl-ACP + Malonyl-acyl-carrierprotein- -> CO2 + 3-oxohexadecanoyl-acp + ACP  (cytosol)

6. (3R)-3-Hydroxypalmitoyl-[acyl-carrier-protein]:NADP+ oxidoreductase, EC 1.1.1.100, 2.3.1.85, 2.3.1.86
   NADPH + H+ + 3-oxohexadecanoyl-acp -> NADP + R-3-hydroxypalmitoyl-acyl-carrierprotein-  (cytosol)

7. dodecanoyl-[acyl-carrier-protein]:malonyl-[acyl-carrier-protein], EC 2.3.1.41, 2.3.1.85, 2.3.1.86, 2.3.1.179, 2.3.1.180
   H+ + Dodecanoyl-ACP + Malonyl-acyl-carrierprotein- -> CO2 + 3-oxotetradecanoyl-acp + ACP  (cytosol)

8. (3R)-3-Hydroxytetradecanoyl-[acyl-carrier-protein]:NADP+, EC 1.1.1.100, 2.3.1.85, 2.3.1.86
   NADPH + H+ + 3-oxotetradecanoyl-acp -> NADP + HMA  (cytosol)

9. butyryl-[acyl-carrier protein]:malonyl-[acyl-carrier-protein], EC 2.3.1.41, 2.3.1.85, 2.3.1.86, 2.3.1.179, 2.3.1.180
   H+ + Butyryl-ACP + Malonyl-acyl-carrierprotein- -> CO2 + 3-Oxohexanoyl-[acp] + ACP  (cytosol)

10. (3R)-3-Hydroxyhexanoyl-[acyl-carrier-protein]:NADP+ oxidoreductase, EC 1.1.1.100, 2.3.1.85, 2.3.1.86
   NADPH + H+ + 3-Oxohexanoyl-[acp] -> NADP + D-3-Hydroxyhexanoyl-[acp]  (cytosol)

11. Acyl-[acyl-carrier-protein]:malonyl-[acyl-carrier-protein], EC 2.3.1.41, 2.3.1.85, 2.3.1.86, 2.3.1.179, 2.3.1.180
   H+ + Malonyl-acyl-carrierprotein- + Acetyl-ACP -> CO2 + Acetoacetyl-ACP + ACP  (cytosol)

12. (3R)-3-Hydroxybutanoyl-[acyl-carrier protein]:NADP+ oxidoreductase, EC 1.1.1.100, 2.3.1.85, 2.3.1.86
   NADP + (R)-3-Hydroxybutanoyl-[acyl-carrier protein] <-> NADPH + H+ + Acetoacetyl-ACP  (cytosol)

13. Decanoyl-[acyl-carrier protein]:malonyl-[acyl-carrier-protein], EC 2.3.1.41, 2.3.1.85, 2.3.1.86, 2.3.1.179, 2.3.1.180
   H+ + Decanoyl-ACP + Malonyl-acyl-carrierprotein- -> CO2 + 3-oxododecanoyl-acp + ACP  (cytosol)

14. (3R)-3-Hydroxydodecanoyl-[acyl-carrier-protein]:NADP+ oxidoreductase, EC 1.1.1.100, 2.3.1.85, 2.3.1.86
   NADPH + H+ + 3-oxododecanoyl-acp -> NADP + D-3-Hydroxydodecanoyl-[acp]  (cytosol)

15. hexanoyl-[acyl-carrier protein]:malonyl-[acyl-carrier-protein], EC 2.3.1.41, 2.3.1.85, 2.3.1.86, 2.3.1.179, 2.3.1.180
   H+ + Hexanoyl-ACP + Malonyl-acyl-carrierprotein- -> CO2 + 3-oxooctanoyl-acp + ACP  (cytosol)

16. (3R)-3-Hydroxyoctanoyl-[acyl-carrier-protein]:NADP+ oxidoreductase, EC 1.1.1.100, 2.3.1.85, 2.3.1.86
   NADPH + H+ + 3-oxooctanoyl-acp -> NADP + (R)-3-Hydroxyoctanoyl-[acyl-carrier protein]  (cytosol)

17. Palmitate:CoA ligase (AMP-forming), EC 6.2.1.3
   ATP + CoA + H+ + Palmitate -> PPi + AMP + Palmitoyl-CoA  (cytosol)

18. Dodecanoyl-[acyl-carrier-protein] hydrolase, EC 3.1.2.21, 3.1.2.14
   H2O + Dodecanoyl-ACP -> H+ + ddca + ACP  (cytosol)

19. 3oxoacyl-acp reductase (c18:0), EC 1.1.1.100
   NADPH + H+ + 3-Oxostearoyl-[acp] -> NADP + 3-Hydroxystearoyl-[acp]  (cytosol)

20. fatty-acyl-ACP hydrolase, EC 3.1.2.14, 3.1.2.-
   H2O + Decanoyl-ACP -> H+ + Decanoate + ACP  (cytosol)

21. fatty-acyl-ACP hydrolase, EC 3.1.2.14, 3.1.2.-
   H2O + Octanoyl-ACP -> H+ + octanoate + ACP  (cytosol)